One subsystem of AGORA2 Escherichia coli O104 H4 str 11 02092, a genome-scale metabolic model of Escherichia coli O104 H4 str 11 02092, version 2.01: 7 reactions and 7 genes.

- CMP-N-acetyl-beta-neuraminate(2-) + alpha-N-acetylneuraminosyl-(2->3)-beta-D-galactosyl-(1->4)-beta-D-glucosylceramide(1-) ⇌ CMP + GD3 + proton in the cytosol. CMP-N-acetylneuraminate:alpha-N-acetylneuraminyl-2,3-beta-D-galactoside alpha-2,8-N-acetylneuraminyltransferase, encoded by WP_000347235.1 or BAE64_RS12525.
- alpha-N-Acetylneuraminyl-2,3-beta-D-galactosyl-R + CMP-N-acetyl-beta-neuraminate(2-) ⇌ alpha-N-Acetylneuraminyl-2,8-alpha-N-acetylneuraminyl-2,3-beta-D- galactosyl-R + CMP + proton in the cytosol. CMP-N-acetylneuraminate:alpha-N-acetylneuraminyl-2,3-beta-D-galactoside alpha-2,8-N-acetylneuraminyltransferase, encoded by WP_000347235.1 or BAE64_RS12525.
- N-acetylneuraminate + GT1b ⇌ GQ1 + Water in the cytosol. Acylneuraminyl hydrolase, encoded by WP_000871517.1.
- N-acetylneuraminate + D-galactosyl-N-acylsphingosine + proton ⇌ N-Acetylneuraminyl-Galactosylceramide + Water in the cytosol. Acylneuraminyl hydrolase, encoded by WP_000871517.1.
- D-galactopyranose 1-phosphate + Water ⇌ L-Galactose + hydrogenphosphate in the cytosol. beta-L-galactose-1-phosphate phosphohydrolase, encoded by WP_001299673.1.
- ganglioside GM1 + Water ⇌ N-Acetyl-D-galactosaminyl-1,4-beta-N-acetylneuraminyl-2,3-alpha-D- galactosyl-1,4-beta-D-glucosylceramide + D-Galactose in the cytosol. D-Galactosyl-N-acetyl-D-galactosaminyl-(N-acetylneuraminyl)-D- galactosyl-D-glucosylceramide galactohydrolase, encoded by BAE64_RS12160.
- D-Galactosyl-1,4-beta-D-glucosyl-R + UDP-D-galactose(2-) ⇌ D-Galactosyl-1,3-beta-D-galactosyl-1,4-beta-D-glucosyl-R + proton + UDP in the cytosol. UDP-alpha-D-galactose:D-galactosyl-(1->4)-beta-D-glucosyl-R 3-beta-galactosyltransferase, encoded by BAE64_RS11215 or WP_000139667.1.

Genes: WP_000347235.1, BAE64_RS12525, WP_000871517.1, WP_001299673.1, BAE64_RS12160, BAE64_RS11215, WP_000139667.1

Subsystem: N-glycan degradation